One subsystem of 1952582.0 (lanl/friendlyNets), a genome-scale metabolic model of Porphyromonadaceae bacterium UBA4702: 14 reactions and 12 genes.
The model file names no subsystems; reactions are grouped by the subsystem or pathway that their identifiers have in BiGG, VMH, KEGG or MetaCyc, so a group may be only a fragment of its pathway.

1. NAD+ phosphohydrolase, EC 3.6.1.22, 3.6.1.9
   H2O + NAD => AMP + 2 H+ + Nicotinamide ribonucleotide  (cytosol)
   Genes: MCI5626383.1

2. Nicotinamide ribonucleotide phosphohydrolase, EC 3.1.3.5
   Nicotinamide ribonucleotide + H2O => N-Ribosylnicotinamide + Phosphate  (cytosol)
   Genes: MCI5626983.1 or MCI5627078.1

3. N-Ribosylnicotinamide:orthophosphate ribosyltransferase, EC 2.4.2.1
   Phosphate + N-Ribosylnicotinamide <=> Nicotinamide + H+ + Ribose 1-phosphate  (cytosol)
   Genes: MCI5627156.1 or MCI5626718.1

4. Nicotinate D-ribonucleoside:orthophosphate ribosyltransferase, EC 2.4.2.1
   Phosphate + Nicotinate D-ribonucleoside <=> Niacin + H+ + Ribose 1-phosphate  (cytosol)
   Genes: MCI5627156.1 or MCI5626718.1

5. Nicotinamide-D-ribonucleotide amidohydrolase, EC 3.5.1.42
   H2O + Nicotinamide ribonucleotide <=> NH3 + Nicotinate ribonucleotide  (cytosol)
   Genes: MCI5626464.1

6. Nicotinate D-ribonucleotide phosphohydrolase, EC 3.1.3.5
   Nicotinate ribonucleotide + H2O => Nicotinate D-ribonucleoside + Phosphate  (cytosol)
   Genes: MCI5626983.1 or MCI5627078.1

7. ATP:beta-D-ribosylnicotinate 5-phosphotransferase, EC 2.7.1.173, 2.7.1.22
   ATP + Nicotinate D-ribonucleoside => ADP + H+ + Nicotinate ribonucleotide  (cytosol)

8. ATP:nicotinamide-nucleotide adenylyltransferase, EC 2.7.7.1, 2.7.7.18
   ATP + Nicotinate ribonucleotide <=> Deamido-NAD + PPi  (cytosol)
   Genes: MCI5626216.1

9. deamido-NAD+:ammonia ligase (AMP-forming), EC 6.3.1.5, 6.3.5.1
   ATP + NH3 + Deamido-NAD => NAD + PPi + AMP + 2 H+  (cytosol)
   Genes: MCI5626085.1

10. ATP:nicotinamide-nucleotide adenylyltransferase, EC 2.7.7.1, 2.7.7.18
   ATP + Nicotinamide ribonucleotide => NAD + PPi  (cytosol)
   Genes: MCI5626216.1

11. ATP:NAD+ 2'-phosphotransferase, EC 2.7.1.23
   ATP + NAD => NADP + ADP + H+  (cytosol)
   Genes: MCI5627184.1

12. L-aspartate:oxygen oxidoreductase, EC 1.4.3.16
   O2 + L-Aspartate => H2O2 + H+ + Iminoaspartate  (cytosol)
   Genes: MCI5627315.1

13. glycerone phosphate:iminosuccinate alkyltransferase (cyclizing), EC 2.5.1.72
   Glycerone-phosphate + Iminoaspartate => Quinolinate + 2 H2O + Phosphate  (cytosol)
   Genes: MCI5626934.1

14. Nicotinate-nucleotide:pyrophosphate phosphoribosyltransferase (carboxylating), EC 2.4.2.19
   H+ + PRPP + Quinolinate => CO2 + PPi + Nicotinate ribonucleotide  (cytosol)
   Genes: MCI5627740.1

Genes: MCI5626934.1, MCI5626983.1, MCI5627078.1, MCI5626464.1, MCI5627740.1, MCI5626216.1, MCI5627156.1, MCI5626718.1, MCI5626383.1, MCI5627184.1, MCI5627315.1, MCI5626085.1

Subsystem: Nicotinate and nicotinamide metabolism